Biosynthesis of amino acids - Microlunatus phosphovorus
KEGG pathway mph01230
Organism: Microlunatus phosphovorus (Prokaryotes > Bacteria > Actinomycetota > Microlunatus)
Projected from a reference pathway through KEGG orthologs, so not all of it need apply to this organism.
Class: Pathway map

This map presents a modular architecture of the biosynthesis pathways of twenty amino acids, which may be viewed as consisting of the core part and its extensions. The core part is the KEGG module for conversion of three-carbon compounds from glyceraldehyde-3P to pyruvate, together with the pathways around serine and glycine. This KEGG module is the most conserved one in the KEGG MODULE database and is found in almost all the completely sequenced genomes. The extensions are the pathways containing the reaction modules RM001, RM033, RM032, and RM002 for biosynthesis of branched-chain amino acids (left) and basic amino acids (bottom), and the pathways for biosynthesis of histidine and aromatic amino acids (top right). It is interesting to note that the so-called essential amino acids that cannot be synthesized in human and other organisms generally appear in these extensions. Furthermore, the bottom extension of basic amino acids appears to be most divergent containing multiple pathways for lysine biosynthesis and multiple gene sets for arginine biosynthesis.

## Valine/isoleucine biosynthesis, pyruvate => valine / 2-oxobutanoate => isoleucine (module M00019, complete in this genome)
(1) Pyruvate => (S)-2-Acetolactate. (S)-2-Acetolactate + CO2 <=> 2 Pyruvate (R00226, EC 2.2.1.6). Catalysed by acetolactate synthase I/II/III large subunit: ilvB (MLP_18010), MLP_29190; acetolactate synthase I/III small subunit: ilvN (MLP_18020).
(2) (S)-2-Acetolactate <=> 3-Hydroxy-3-methyl-2-oxobutanoic acid (R05071, EC 1.1.1.86). Catalysed by ketol-acid reductoisomerase: ilvC (MLP_18030).
(3) 3-Hydroxy-3-methyl-2-oxobutanoic acid => (R)-2,3-Dihydroxy-3-methylbutanoate. (R)-2,3-Dihydroxy-3-methylbutanoate + NADP+ <=> 3-Hydroxy-3-methyl-2-oxobutanoic acid + NADPH + H+ (R04440, EC 1.1.1.86). Catalysed by ketol-acid reductoisomerase: ilvC.
  Alternative to steps 2-3: (S)-2-Acetolactate => (R)-2,3-Dihydroxy-3-methylbutanoate. (R)-2,3-Dihydroxy-3-methylbutanoate + NADP+ <=> (S)-2-Acetolactate + NADPH + H+ (R04439, EC 1.1.1.86). Catalysed by ketol-acid reductoisomerase: ilvC.
(4) (R)-2,3-Dihydroxy-3-methylbutanoate => 3-Methyl-2-oxobutanoic acid. (R)-2,3-Dihydroxy-3-methylbutanoate <=> 3-Methyl-2-oxobutanoic acid + H2O (R04441, EC 4.2.1.9). Catalysed by dihydroxy-acid dehydratase: ilvD (MLP_12280), ilvD (MLP_17920).
(5) 3-Methyl-2-oxobutanoic acid <=> L-Valine. L-Valine + 2-Oxoglutarate <=> 3-Methyl-2-oxobutanoic acid + L-Glutamate (R01214, EC 2.6.1.42). Catalysed by branched-chain amino acid aminotransferase: ilvE (MLP_18080), MLP_23400.
(6) New starting compound: 2-Oxobutanoate => (S)-2-Aceto-2-hydroxybutanoate. Pyruvate + 2-Oxobutanoate <=> (S)-2-Aceto-2-hydroxybutanoate + CO2 (R08648, EC 2.2.1.6). Catalysed by acetolactate synthase I/II/III large subunit: ilvB, MLP_29190; acetolactate synthase I/III small subunit: ilvN.
(7) (S)-2-Aceto-2-hydroxybutanoate <=> (R)-3-Hydroxy-3-methyl-2-oxopentanoate (R05069, EC 1.1.1.86). Catalysed by ketol-acid reductoisomerase: ilvC.
(8) (R)-3-Hydroxy-3-methyl-2-oxopentanoate => (R)-2,3-Dihydroxy-3-methylpentanoate. (R)-2,3-Dihydroxy-3-methylpentanoate + NADP+ <=> (R)-3-Hydroxy-3-methyl-2-oxopentanoate + NADPH + H+ (R05068, EC 1.1.1.86). Catalysed by ketol-acid reductoisomerase: ilvC.
(9) (R)-2,3-Dihydroxy-3-methylpentanoate => (S)-3-Methyl-2-oxopentanoic acid. (R)-2,3-Dihydroxy-3-methylpentanoate <=> (S)-3-Methyl-2-oxopentanoic acid + H2O (R05070, EC 4.2.1.9). Catalysed by dihydroxy-acid dehydratase: ilvD.
(10) (S)-3-Methyl-2-oxopentanoic acid <=> L-Isoleucine. L-Isoleucine + 2-Oxoglutarate <=> (S)-3-Methyl-2-oxopentanoic acid + L-Glutamate (R02199, EC 2.6.1.42). Catalysed by branched-chain amino acid aminotransferase: ilvE, MLP_23400.

## Lysine biosynthesis, succinyl-DAP pathway, aspartate => lysine (module M00016, complete in this genome)
(1) L-Aspartate => 4-Phospho-L-aspartate. ATP + L-Aspartate <=> ADP + 4-Phospho-L-aspartate (R00480, EC 2.7.2.4). Catalysed by aspartate kinase: ask (MLP_50330).
(2) 4-Phospho-L-aspartate => L-Aspartate 4-semialdehyde. L-Aspartate 4-semialdehyde + Orthophosphate + NADP+ <=> 4-Phospho-L-aspartate + NADPH + H+ (R02291, EC 1.2.1.11). Catalysed by aspartate-semialdehyde dehydrogenase: asd (MLP_48150).
(3) L-Aspartate 4-semialdehyde => (2S,4S)-4-Hydroxy-2,3,4,5-tetrahydrodipicolinate. L-Aspartate 4-semialdehyde + Pyruvate <=> (2S,4S)-4-Hydroxy-2,3,4,5-tetrahydrodipicolinate + H2O (R10147, EC 4.3.3.7). Catalysed by 4-hydroxy-tetrahydrodipicolinate synthase: dapA (MLP_19990), dapA (MLP_42970).
(4) (2S,4S)-4-Hydroxy-2,3,4,5-tetrahydrodipicolinate => 2,3,4,5-Tetrahydrodipicolinate. 2,3,4,5-Tetrahydrodipicolinate + NAD+ + H2O <=> (2S,4S)-4-Hydroxy-2,3,4,5-tetrahydrodipicolinate + NADH + H+ (R04198, EC 1.17.1.8). Catalysed by 4-hydroxy-tetrahydrodipicolinate reductase: dapB (MLP_15890). Alternatively: 2,3,4,5-Tetrahydrodipicolinate + NADP+ + H2O <=> (2S,4S)-4-Hydroxy-2,3,4,5-tetrahydrodipicolinate + NADPH + H+ (R04199, EC 1.17.1.8). Catalysed by 4-hydroxy-tetrahydrodipicolinate reductase: dapB.
(5) 2,3,4,5-Tetrahydrodipicolinate => N-Succinyl-2-L-amino-6-oxoheptanedioate. Succinyl-CoA + 2,3,4,5-Tetrahydrodipicolinate + H2O <=> CoA + N-Succinyl-2-L-amino-6-oxoheptanedioate (R04365, EC 2.3.1.117). Catalysed by 2,3,4,5-tetrahydropyridine-2,6-dicarboxylate N-succinyltransferase: dapD (MLP_43110).
(6) N-Succinyl-2-L-amino-6-oxoheptanedioate => N-Succinyl-LL-2,6-diaminoheptanedioate. N-Succinyl-LL-2,6-diaminoheptanedioate + 2-Oxoglutarate <=> N-Succinyl-2-L-amino-6-oxoheptanedioate + L-Glutamate (R04475, EC 2.6.1.17). Catalysed by acetylornithine/N-succinyldiaminopimelate aminotransferase: argD (MLP_17240); N-succinyldiaminopimelate aminotransferase: MLP_06290.
(7) N-Succinyl-LL-2,6-diaminoheptanedioate => LL-2,6-Diaminoheptanedioate. N-Succinyl-LL-2,6-diaminoheptanedioate + H2O <=> Succinate + LL-2,6-Diaminoheptanedioate (R02734, EC 3.5.1.18). Catalysed by succinyl-diaminopimelate desuccinylase: dapE (MLP_43100).
(8) LL-2,6-Diaminoheptanedioate <=> meso-2,6-Diaminoheptanedioate (R02735, EC 5.1.1.7). Catalysed by diaminopimelate epimerase: dapF (MLP_21290).
(9) meso-2,6-Diaminoheptanedioate => L-Lysine. meso-2,6-Diaminoheptanedioate <=> L-Lysine + CO2 (R00451, EC 4.1.1.20). Catalysed by diaminopimelate decarboxylase: lysA (MLP_30380).

## Methionine biosynthesis, aspartate => homoserine => methionine (module M00017, complete in this genome)
(1) L-Aspartate => 4-Phospho-L-aspartate. Reaction R00480 (ask), as in step 1 of module M00016.
(2) 4-Phospho-L-aspartate => L-Aspartate 4-semialdehyde. Reaction R02291 (asd), as in step 2 of module M00016.
(3) L-Aspartate 4-semialdehyde => L-Homoserine. L-Homoserine + NAD+ <=> L-Aspartate 4-semialdehyde + NADH + H+ (R01773, EC 1.1.1.3). Catalysed by homoserine dehydrogenase: hom (MLP_30370). Alternatively: L-Homoserine + NADP+ <=> L-Aspartate 4-semialdehyde + NADPH + H+ (R01775, EC 1.1.1.3). Catalysed by homoserine dehydrogenase: hom.
(4) L-Homoserine => O-Succinyl-L-homoserine. Succinyl-CoA + L-Homoserine <=> CoA + O-Succinyl-L-homoserine (R01777, EC 2.3.1.46). Catalysed by homoserine O-acetyltransferase/O-succinyltransferase: metX (MLP_13170).
(5) O-Succinyl-L-homoserine => L-Cystathionine. O-Succinyl-L-homoserine + L-Cysteine <=> L-Cystathionine + Succinate (R03260, EC 2.5.1.48). Catalysed by cystathionine gamma-synthase: MLP_20990, metB (MLP_44110).
(6) From the product of step 3: L-Homoserine => O-Phospho-L-homoserine. ATP + L-Homoserine <=> ADP + O-Phospho-L-homoserine (R01771, EC 2.7.1.39). Catalysed by homoserine kinase: thrB (MLP_30350).
(7) O-Phospho-L-homoserine => L-Cystathionine. Reaction R13363. No gene is listed for this step.
(8) L-Cystathionine => L-Homocysteine. L-Cystathionine + H2O <=> L-Homocysteine + Ammonia + Pyruvate (R01286, EC 4.4.1.13). Catalysed by cysteine-S-conjugate beta-lyase: metC (MLP_04900).
(9) L-Homocysteine => L-Methionine. 5-Methyltetrahydrofolate + L-Homocysteine <=> Tetrahydrofolate + L-Methionine (R00946, EC 2.1.1.13). Catalysed by 5-methyltetrahydrofolate--homocysteine methyltransferase: metH (MLP_26220). Alternatively: 5-Methyltetrahydropteroyltri-L-glutamate + L-Homocysteine <=> Tetrahydropteroyltri-L-glutamate + L-Methionine (R04405, EC 2.1.1.14). Catalysed by 5-methyltetrahydropteroyltriglutamate--homocysteine methyltransferase: metE (MLP_24460).

## Histidine biosynthesis, PRPP => histidine (module M00026, complete in this genome)
(1) 5-Phospho-alpha-D-ribose 1-diphosphate => 1-(5-Phospho-D-ribosyl)-ATP. 1-(5-Phospho-D-ribosyl)-ATP + Diphosphate <=> ATP + 5-Phospho-alpha-D-ribose 1-diphosphate (R01071, EC 2.4.2.17). Catalysed by ATP phosphoribosyltransferase: hisG (MLP_17060).
(2) 1-(5-Phospho-D-ribosyl)-ATP => Phosphoribosyl-AMP. 1-(5-Phospho-D-ribosyl)-ATP + H2O <=> Phosphoribosyl-AMP + Diphosphate (R04035, EC 3.6.1.31). Catalysed by phosphoribosyl-ATP pyrophosphohydrolase: hisE (MLP_17050).
(3) Phosphoribosyl-AMP => 5-(5-Phospho-D-ribosylaminoformimino)-1-(5-phosphoribosyl)-imidazole-4-carboxamide. Phosphoribosyl-AMP + H2O <=> 5-(5-Phospho-D-ribosylaminoformimino)-1-(5-phosphoribosyl)-imidazole-4-carboxamide (R04037, EC 3.5.4.19). Catalysed by phosphoribosyl-AMP cyclohydrolase: hisI (MLP_29330).
(4) 5-(5-Phospho-D-ribosylaminoformimino)-1-(5-phosphoribosyl)-imidazole-4-carboxamide <=> N-(5'-Phospho-D-1'-ribulosylformimino)-5-amino-1-(5''-phospho-D-ribosyl)-4-imidazolecarboxamide (R04640, EC 5.3.1.16). Catalysed by phosphoribosyl isomerase A: hisA_trpF (MLP_28460).
(5) N-(5'-Phospho-D-1'-ribulosylformimino)-5-amino-1-(5''-phospho-D-ribosyl)-4-imidazolecarboxamide => D-erythro-1-(Imidazol-4-yl)glycerol 3-phosphate. N-(5'-Phospho-D-1'-ribulosylformimino)-5-amino-1-(5''-phospho-D-ribosyl)-4-imidazolecarboxamide + L-Glutamine <=> D-erythro-1-(Imidazol-4-yl)glycerol 3-phosphate + 1-(5'-Phosphoribosyl)-5-amino-4-imidazolecarboxamide + L-Glutamate (R04558, EC 4.3.2.10). Catalysed by imidazole glycerol-phosphate synthase subunit HisF: hisF (MLP_17880); imidazole glycerol-phosphate synthase subunit HisH: hisH (MLP_28530).
(6) D-erythro-1-(Imidazol-4-yl)glycerol 3-phosphate => 3-(Imidazol-4-yl)-2-oxopropyl phosphate. D-erythro-1-(Imidazol-4-yl)glycerol 3-phosphate <=> 3-(Imidazol-4-yl)-2-oxopropyl phosphate + H2O (R03457, EC 4.2.1.19). Catalysed by imidazoleglycerol-phosphate dehydratase: hisB (MLP_28540).
(7) 3-(Imidazol-4-yl)-2-oxopropyl phosphate => L-Histidinol phosphate. L-Histidinol phosphate + 2-Oxoglutarate <=> 3-(Imidazol-4-yl)-2-oxopropyl phosphate + L-Glutamate (R03243, EC 2.6.1.9). Catalysed by histidinol-phosphate aminotransferase: hisC (MLP_28550), aroT (MLP_48240).
(8) L-Histidinol phosphate => L-Histidinol. L-Histidinol phosphate + H2O <=> L-Histidinol + Orthophosphate (R03013, EC 3.1.3.15). Catalysed by histidinol-phosphatase: MLP_31000.
(9) L-Histidinol => L-Histidinal. L-Histidinol + NAD+ <=> L-Histidinal + NADH + H+ (R03012, EC 1.1.1.23). Catalysed by histidinol dehydrogenase: hisD (MLP_18180).
(10) L-Histidinal => L-Histidine. L-Histidinal + H2O + NAD+ <=> L-Histidine + NADH + H+ (R01163, EC 1.1.1.23). Catalysed by histidinol dehydrogenase: hisD.

## Shikimate pathway, phosphoenolpyruvate + erythrose-4P => chorismate (module M00022, complete in this genome)
(1) Phosphoenolpyruvate + D-Erythrose 4-phosphate => 2-Dehydro-3-deoxy-D-arabino-heptonate 7-phosphate. Phosphoenolpyruvate + D-Erythrose 4-phosphate + H2O <=> 2-Dehydro-3-deoxy-D-arabino-heptonate 7-phosphate + Orthophosphate (R01826, EC 2.5.1.54). Catalysed by 3-deoxy-7-phosphoheptulonate synthase: MLP_08760, MLP_41610.
(2) 2-Dehydro-3-deoxy-D-arabino-heptonate 7-phosphate => 3-Dehydroquinate. 2-Dehydro-3-deoxy-D-arabino-heptonate 7-phosphate <=> 3-Dehydroquinate + Orthophosphate (R03083, EC 4.2.3.4). Catalysed by 3-dehydroquinate synthase: aroB (MLP_26440); shikimate kinase / 3-dehydroquinate synthase: aroK_aroB (MLP_29230).
(3) 3-Dehydroquinate => 3-Dehydroshikimate. 3-Dehydroquinate <=> 3-Dehydroshikimate + H2O (R03084, EC 4.2.1.10). Catalysed by 3-dehydroquinate dehydratase II: aroQ (MLP_12810), aroQ (MLP_29220).
(4) 3-Dehydroshikimate => Shikimate. Shikimate + NADP+ <=> 3-Dehydroshikimate + NADPH + H+ (R02413, EC 1.1.1.25). Catalysed by shikimate dehydrogenase: aroE (MLP_12800).
(5) Shikimate => Shikimate 3-phosphate. ATP + Shikimate <=> ADP + Shikimate 3-phosphate (R02412, EC 2.7.1.71). Catalysed by shikimate kinase: aroK (MLP_26450); shikimate kinase / 3-dehydroquinate synthase: aroK_aroB.
(6) Shikimate 3-phosphate => 5-O-(1-Carboxyvinyl)-3-phosphoshikimate. Phosphoenolpyruvate + Shikimate 3-phosphate <=> Orthophosphate + 5-O-(1-Carboxyvinyl)-3-phosphoshikimate (R03460, EC 2.5.1.19). Catalysed by 3-phosphoshikimate 1-carboxyvinyltransferase: aroA (MLP_30980).
(7) 5-O-(1-Carboxyvinyl)-3-phosphoshikimate => Chorismate. 5-O-(1-Carboxyvinyl)-3-phosphoshikimate <=> Chorismate + Orthophosphate (R01714, EC 4.2.3.5). Catalysed by chorismate synthase: aroC (MLP_26460).

## Ornithine biosynthesis, glutamate => ornithine (module M00028, complete in this genome)
(1) L-Glutamate => N-Acetyl-L-glutamate. Acetyl-CoA + L-Glutamate <=> CoA + N-Acetyl-L-glutamate (R00259, EC 2.3.1.1). Catalysed by glutamate N-acetyltransferase / amino-acid N-acetyltransferase: argJ (MLP_17220); N-acetylglutamate synthase: MLP_43250.
(2) N-Acetyl-L-glutamate => N-Acetyl-L-glutamate 5-phosphate. ATP + N-Acetyl-L-glutamate <=> ADP + N-Acetyl-L-glutamate 5-phosphate (R02649, EC 2.7.2.8). Catalysed by acetylglutamate kinase: argB (MLP_17230).
(3) N-Acetyl-L-glutamate 5-phosphate => N-Acetyl-L-glutamate 5-semialdehyde. N-Acetyl-L-glutamate 5-semialdehyde + Orthophosphate + NADP+ <=> N-Acetyl-L-glutamate 5-phosphate + NADPH + H+ (R03443, EC 1.2.1.38). Catalysed by N-acetyl-gamma-glutamyl-phosphate reductase: argC (MLP_17200).
(4) N-Acetyl-L-glutamate 5-semialdehyde => N-Acetylornithine. N-Acetylornithine + 2-Oxoglutarate <=> N-Acetyl-L-glutamate 5-semialdehyde + L-Glutamate (R02283, EC 2.6.1.11). Catalysed by acetylornithine/N-succinyldiaminopimelate aminotransferase: argD.
(5) N-Acetylornithine => L-Ornithine. N-Acetylornithine + H2O <=> Acetate + L-Ornithine (R00669, EC 3.5.1.16). Catalysed by acetylornithine deacetylase: argE (MLP_26250). Alternatively: N-Acetylornithine + L-Glutamate <=> L-Ornithine + N-Acetyl-L-glutamate (R02282, EC 2.3.1.35). Catalysed by glutamate N-acetyltransferase / amino-acid N-acetyltransferase: argJ.

## Glycolysis, core module involving three-carbon compounds (module M00002, complete in this genome)
(1) Glycerone phosphate <=> D-Glyceraldehyde 3-phosphate. D-Glyceraldehyde 3-phosphate <=> Glycerone phosphate (R01015, EC 5.3.1.1). Catalysed by triosephosphate isomerase (TIM): tpiA (MLP_14190).
(2) D-Glyceraldehyde 3-phosphate <=> 3-Phospho-D-glyceroyl phosphate. D-Glyceraldehyde 3-phosphate + Orthophosphate + NAD+ <=> 3-Phospho-D-glyceroyl phosphate + NADH + H+ (R01061, EC 1.2.1.12). Catalysed by glyceraldehyde 3-phosphate dehydrogenase (phosphorylating): gap (MLP_14170).
(3) 3-Phospho-D-glyceroyl phosphate <=> 3-Phospho-D-glycerate. ATP + 3-Phospho-D-glycerate <=> ADP + 3-Phospho-D-glyceroyl phosphate (R01512, EC 2.7.2.3). Catalysed by phosphoglycerate kinase: pgk (MLP_14180).
(4) 3-Phospho-D-glycerate <=> 2-Phospho-D-glycerate. 2-Phospho-D-glycerate <=> 3-Phospho-D-glycerate (R01518, EC 5.4.2.11). Catalysed by 2,3-bisphosphoglycerate-dependent phosphoglycerate mutase: MLP_22040, gpm (MLP_47390).
(5) 2-Phospho-D-glycerate <=> Phosphoenolpyruvate. 2-Phospho-D-glycerate <=> Phosphoenolpyruvate + H2O (R00658, EC 4.2.1.11). Catalysed by enolase 1/2/3: eno (MLP_44800).
(6) Phosphoenolpyruvate => Pyruvate. ATP + Pyruvate <=> ADP + Phosphoenolpyruvate (R00200, EC 2.7.1.40). Catalysed by pyruvate kinase: pyk (MLP_41150).

## Pentose phosphate pathway, non-oxidative phase, fructose-6P => ribose-5P (module M00007, complete in this genome)
(1) D-Fructose 6-phosphate + D-Glyceraldehyde 3-phosphate <=> D-Erythrose 4-phosphate + D-Xylulose 5-phosphate (R01067, EC 2.2.1.1). Catalysed by transketolase: tkt (MLP_14270), MLP_23530, MLP_23540, MLP_32100, MLP_32110.
(2) D-Erythrose 4-phosphate + D-Fructose 6-phosphate <=> Sedoheptulose 7-phosphate + D-Glyceraldehyde 3-phosphate. Sedoheptulose 7-phosphate + D-Glyceraldehyde 3-phosphate <=> D-Erythrose 4-phosphate + D-Fructose 6-phosphate (R08575, EC 2.2.1.2). Catalysed by transaldolase: tal (MLP_14260).
(3) Sedoheptulose 7-phosphate + D-Glyceraldehyde 3-phosphate <=> D-Ribose 5-phosphate + D-Xylulose 5-phosphate (R01641, EC 2.2.1.1). Catalysed by transketolase: tkt, MLP_23530, MLP_23540, MLP_32100, MLP_32110.
(4) D-Xylulose 5-phosphate <=> D-Ribulose 5-phosphate. D-Ribulose 5-phosphate <=> D-Xylulose 5-phosphate (R01529, EC 5.1.3.1). Catalysed by ribulose-phosphate 3-epimerase: rpe (MLP_19590), rpe (MLP_26240).
(5) D-Ribulose 5-phosphate <=> D-Ribose 5-phosphate. D-Ribose 5-phosphate <=> D-Ribulose 5-phosphate (R01056, EC 5.3.1.6). Catalysed by ribose 5-phosphate isomerase B: rpiB (MLP_03250), rpiB (MLP_36810).

## Serine biosynthesis, glycerate-3P => serine (module M00020, complete in this genome)
(1) 3-Phospho-D-glycerate <=> 3-Phosphonooxypyruvate. 3-Phospho-D-glycerate + NAD+ <=> 3-Phosphonooxypyruvate + NADH + H+ (R01513, EC 1.1.1.95). Catalysed by D-3-phosphoglycerate dehydrogenase / 2-oxoglutarate reductase: serA (MLP_31030).
(2) 3-Phosphonooxypyruvate <=> O-Phospho-L-serine. O-Phospho-L-serine + 2-Oxoglutarate <=> 3-Phosphonooxypyruvate + L-Glutamate (R04173, EC 2.6.1.52). Catalysed by phosphoserine aminotransferase: serC (MLP_46140).
(3) O-Phospho-L-serine => L-Serine. O-Phospho-L-serine + H2O <=> L-Serine + Orthophosphate (R00582, EC 3.1.3.3). Catalysed by phosphoserine phosphatase: serB (MLP_31880).

## Citrate cycle, first carbon oxidation, oxaloacetate => 2-oxoglutarate (module M00010, complete in this genome)
(1) Oxaloacetate + Acetyl-CoA => Citrate. Citrate + CoA <=> Acetyl-CoA + H2O + Oxaloacetate (R00351, EC 2.3.3.1, 2.3.3.5). Catalysed by citrate synthase: gltA (MLP_11950), MLP_29200; 2-methylcitrate synthase: prpC (MLP_20350).
(2) Citrate => Isocitrate. Citrate <=> cis-Aconitate + H2O (R01325, EC 4.2.1.3). Catalysed by aconitate hydratase: acnA (MLP_22650). Then: Isocitrate <=> cis-Aconitate + H2O (R01900, EC 4.2.1.3). Catalysed by aconitate hydratase: acnA. Alternatively: Citrate <=> Isocitrate (R01324, EC 4.2.1.3). Catalysed by aconitate hydratase: acnA.
(3) Isocitrate => 2-Oxoglutarate. Isocitrate + NADP+ <=> Oxalosuccinate + NADPH + H+ (R01899, EC 1.1.1.42). Catalysed by isocitrate dehydrogenase: icd (MLP_12720). Then: Oxalosuccinate <=> 2-Oxoglutarate + CO2 (R00268, EC 1.1.1.42). Catalysed by isocitrate dehydrogenase: icd. Alternatively: Isocitrate + NADP+ <=> 2-Oxoglutarate + CO2 + NADPH + H+ (R00267, EC 1.1.1.42). Catalysed by isocitrate dehydrogenase: icd.

## Proline biosynthesis, glutamate => proline (module M00015, complete in this genome)
(1) L-Glutamate => L-Glutamyl 5-phosphate. ATP + L-Glutamate <=> ADP + L-Glutamyl 5-phosphate (R00239, EC 2.7.2.11). Catalysed by glutamate 5-kinase: proB (MLP_36130).
(2) L-Glutamyl 5-phosphate => L-Glutamate 5-semialdehyde. L-Glutamate 5-semialdehyde + Orthophosphate + NADP+ <=> L-Glutamyl 5-phosphate + NADPH + H+ (R03313, EC 1.2.1.41). Catalysed by glutamate-5-semialdehyde dehydrogenase: proA (MLP_36020).
(3) L-Glutamate 5-semialdehyde => (S)-1-Pyrroline-5-carboxylate. L-Glutamate 5-semialdehyde <=> (S)-1-Pyrroline-5-carboxylate + H2O (R03314). Non-enzymatic.
(4) (S)-1-Pyrroline-5-carboxylate => L-Proline. L-Proline + NADP+ <=> (S)-1-Pyrroline-5-carboxylate + NADPH + H+ (R01251, EC 1.5.1.2). Catalysed by pyrroline-5-carboxylate reductase: MLP_47510, proC (MLP_48140).

## Arginine biosynthesis, ornithine => arginine (module M00844, complete in this genome)
(1) Carbamoyl phosphate + L-Ornithine => L-Citrulline. Carbamoyl phosphate + L-Ornithine <=> Orthophosphate + L-Citrulline (R01398, EC 2.1.3.3). Catalysed by ornithine carbamoyltransferase: argF (MLP_17250).
(2) L-Citrulline + L-Aspartate => N-(L-Arginino)succinate. ATP + L-Citrulline + L-Aspartate <=> AMP + Diphosphate + N-(L-Arginino)succinate (R01954, EC 6.3.4.5). Catalysed by argininosuccinate synthase: argG (MLP_47280).
(3) N-(L-Arginino)succinate => L-Arginine + Fumarate. N-(L-Arginino)succinate <=> Fumarate + L-Arginine (R01086, EC 4.3.2.1). Catalysed by argininosuccinate lyase: argH (MLP_17270).

## Cysteine biosynthesis, serine => cysteine (module M00021, complete in this genome)
(1) L-Serine => O-Acetyl-L-serine. L-Serine + Acetyl-CoA <=> O-Acetyl-L-serine + CoA (R00586, EC 2.3.1.30). Catalysed by serine O-acetyltransferase: cysE (MLP_48610).
(2) O-Acetyl-L-serine + Hydrogen sulfide => L-Cysteine. O-Acetyl-L-serine + Hydrogen sulfide <=> L-Cysteine + Acetate (R00897, EC 2.5.1.47). Catalysed by cysteine synthase: MLP_22980.

## Tryptophan biosynthesis, chorismate => tryptophan (module M00023, partly present)
(1) Chorismate => Anthranilate. Chorismate + Ammonia <=> Anthranilate + Pyruvate + H2O (R00985, EC 4.1.3.27). Catalysed by anthranilate synthase component I: trpE (MLP_29320). Alternatively: Chorismate + L-Glutamine <=> Anthranilate + Pyruvate + L-Glutamate (R00986, EC 4.1.3.27). Catalysed by anthranilate synthase component I: trpE.
(2) Anthranilate => N-(5-Phospho-D-ribosyl)anthranilate. N-(5-Phospho-D-ribosyl)anthranilate + Diphosphate <=> Anthranilate + 5-Phospho-alpha-D-ribose 1-diphosphate (R01073, EC 2.4.2.18). Catalysed by anthranilate phosphoribosyltransferase: trpD (MLP_41830).
(3) N-(5-Phospho-D-ribosyl)anthranilate <=> 1-(2-Carboxyphenylamino)-1-deoxy-D-ribulose 5-phosphate (R03509, EC 5.3.1.24). Catalysed by phosphoribosyl isomerase A: hisA_trpF.
(4) 1-(2-Carboxyphenylamino)-1-deoxy-D-ribulose 5-phosphate => Indoleglycerol phosphate. 1-(2-Carboxyphenylamino)-1-deoxy-D-ribulose 5-phosphate <=> Indoleglycerol phosphate + CO2 + H2O (R03508, EC 4.1.1.48). Catalysed by indole-3-glycerol phosphate synthase: trpC (MLP_29290).
(5) Indoleglycerol phosphate => L-Tryptophan. L-Serine + Indoleglycerol phosphate <=> L-Tryptophan + D-Glyceraldehyde 3-phosphate + H2O (R02722, EC 4.2.1.20). Catalysed by tryptophan synthase alpha chain: trpA (MLP_29270); tryptophan synthase beta chain: trpB (MLP_29280).

## Phenylalanine biosynthesis, chorismate => phenylpyruvate => phenylalanine (module M00024, partly present)
(1) Chorismate <=> Prephenate (R01715, EC 5.4.99.5). Catalysed by chorismate mutase: MLP_12230.
(2) Prephenate => Phenylpyruvate. Prephenate <=> Phenylpyruvate + H2O + CO2 (R01373, EC 4.2.1.51). Catalysed by prephenate dehydratase: pheA (MLP_13150).
(3) Phenylpyruvate => L-Phenylalanine. L-Phenylalanine + 2-Oxoglutarate <=> Phenylpyruvate + L-Glutamate (R00694, EC 2.6.1.1, 2.6.1.9). Catalysed by aspartate aminotransferase: aspC (MLP_19820), aspC (MLP_19830); histidinol-phosphate aminotransferase: hisC, aroT.

## Tyrosine biosynthesis, chorismate => HPP => tyrosine (module M00025, partly present)
(1) Chorismate => Prephenate. Reaction R01715 (MLP_12230), as in step 1 of module M00024.
(2) Prephenate => 3-(4-Hydroxyphenyl)pyruvate. Prephenate + NAD+ <=> 3-(4-Hydroxyphenyl)pyruvate + CO2 + NADH + H+ (R01728, EC 1.3.1.12). Catalysed by prephenate dehydrogenase: MLP_26090.
(3) 3-(4-Hydroxyphenyl)pyruvate => L-Tyrosine. L-Tyrosine + 2-Oxoglutarate <=> 3-(4-Hydroxyphenyl)pyruvate + L-Glutamate (R00734, EC 2.6.1.1, 2.6.1.9). Catalysed by aspartate aminotransferase: aspC; histidinol-phosphate aminotransferase: hisC, aroT.

## Isoleucine biosynthesis, pyruvate => 2-oxobutanoate (module M00535, partly present)
(1) Pyruvate => (R)-2-Methylmalate. Reaction R07399. No gene is listed for this step.
(2) (R)-2-Methylmalate => 2-Methylmaleate. (R)-2-Methylmalate <=> 2-Methylmaleate + H2O (R03896, EC 4.2.1.35). Catalysed by 3-isopropylmalate/(R)-2-methylmalate dehydratase large subunit: leuC (MLP_20840); 3-isopropylmalate/(R)-2-methylmalate dehydratase small subunit: leuD (MLP_20850).
(3) 2-Methylmaleate => D-erythro-3-Methylmalate. 2-Methylmaleate + H2O <=> D-erythro-3-Methylmalate (R03898, EC 4.2.1.35). Catalysed by 3-isopropylmalate/(R)-2-methylmalate dehydratase large subunit: leuC; 3-isopropylmalate/(R)-2-methylmalate dehydratase small subunit: leuD.
(4) D-erythro-3-Methylmalate => 2-Oxobutanoate. 2-Oxobutanoate + CO2 + NADH + H+ <=> D-erythro-3-Methylmalate + NAD+ (R00994, EC 1.1.1.85). Catalysed by 3-isopropylmalate dehydrogenase: leuB (MLP_18070).

## Further reactions
  N-Acetyl-L-citrulline => L-Citrulline. N-Acetyl-L-citrulline + H2O <=> Acetate + L-Citrulline (R09107, EC 3.5.1.16). Catalysed by acetylornithine deacetylase: argE.
  L-Threonine => 2-Oxobutanoate. L-Threonine <=> 2-Oxobutanoate + Ammonia (R00996, EC 4.3.1.19). Catalysed by threonine dehydratase: ilvA (MLP_02390), MLP_07730, MLP_44670.
  L-Methionine => S-Adenosyl-L-methionine. Orthophosphate + Diphosphate + S-Adenosyl-L-methionine <=> ATP + L-Methionine + H2O (R00177, EC 2.5.1.6). Catalysed by S-adenosylmethionine synthetase: metK (MLP_26310).
  L-Arginine => L-Ornithine + Urea. L-Arginine + H2O <=> L-Ornithine + Urea (R00551, EC 3.5.3.1). Catalysed by arginase: MLP_07840.
  O-Phospho-L-homoserine => L-Threonine. O-Phospho-L-homoserine + H2O <=> L-Threonine + Orthophosphate (R01466, EC 4.2.3.1). Catalysed by threonine synthase: thrC (MLP_30360), thrC (MLP_46930).
  D-Fructose 1,6-bisphosphate <=> D-Glyceraldehyde 3-phosphate. D-Fructose 1,6-bisphosphate <=> Glycerone phosphate + D-Glyceraldehyde 3-phosphate (R01068, EC 4.1.2.13). Catalysed by fructose-bisphosphate aldolase, class I: fbaB (MLP_19620); fructose-bisphosphate aldolase, class II: fbaA (MLP_06530), MLP_46080.
  L-Arogenate => L-Phenylalanine. L-Arogenate <=> L-Phenylalanine + H2O + CO2 (R00691, EC 4.2.1.51). Catalysed by prephenate dehydratase: pheA.
  L-Serine + L-Homocysteine => L-Cystathionine. L-Serine + L-Homocysteine <=> L-Cystathionine + H2O (R01290, EC 4.2.1.22). Catalysed by cystathionine beta-synthase: cbs (MLP_44570).
  D-Ribose 5-phosphate => 5-Phospho-alpha-D-ribose 1-diphosphate. ATP + D-Ribose 5-phosphate <=> AMP + 5-Phospho-alpha-D-ribose 1-diphosphate (R01049, EC 2.7.6.1). Catalysed by ribose-phosphate pyrophosphokinase: prs (MLP_45000).
  Pyruvate => Oxaloacetate. ATP + Pyruvate + HCO3- <=> ADP + Orthophosphate + Oxaloacetate (R00344, EC 6.4.1.1). Catalysed by pyruvate carboxylase: pyc (MLP_46180).
  3-Methyl-2-oxobutanoic acid => alpha-Isopropylmalate. alpha-Isopropylmalate + CoA <=> Acetyl-CoA + 3-Methyl-2-oxobutanoic acid + H2O (R01213, EC 2.3.3.13). Catalysed by 2-isopropylmalate synthase: MLP_18370, leuA (MLP_33980).
  alpha-Isopropylmalate => (2R,3S)-3-Isopropylmalate. (2R,3S)-3-Isopropylmalate <=> alpha-Isopropylmalate (R10170, EC 4.2.1.33). Catalysed by 3-isopropylmalate/(R)-2-methylmalate dehydratase large subunit: leuC; 3-isopropylmalate/(R)-2-methylmalate dehydratase small subunit: leuD.
  (2R,3S)-3-Isopropylmalate => 4-Methyl-2-oxopentanoate. (2R,3S)-3-Isopropylmalate + NAD+ <=> 4-Methyl-2-oxopentanoate + CO2 + NADH + H+ (R10052, EC 1.1.1.85). Catalysed by 3-isopropylmalate dehydrogenase: leuB.
  L-Aspartate <=> Oxaloacetate. L-Aspartate + 2-Oxoglutarate <=> Oxaloacetate + L-Glutamate (R00355, EC 2.6.1.1). Catalysed by aspartate aminotransferase: aspC.
  L-Aspartate => L-Asparagine. ATP + L-Aspartate + L-Glutamine + H2O <=> AMP + Diphosphate + L-Asparagine + L-Glutamate (R00578, EC 6.3.5.4). Catalysed by asparagine synthase (glutamine-hydrolysing): asnB (MLP_48850).
  L-Glutamate => L-Glutamine. ATP + L-Glutamate + Ammonia <=> ADP + Orthophosphate + L-Glutamine (R00253, EC 6.3.1.2). Catalysed by glutamine synthetase: glnA (MLP_18440), glnA (MLP_42440), MLP_42620.
  L-Glutamine => L-Glutamate. 2 L-Glutamate + NADP+ <=> L-Glutamine + 2-Oxoglutarate + NADPH + H+ (R00114, EC 1.4.1.13). Catalysed by glutamate synthase (NADPH) large chain: gltB (MLP_29120); glutamate synthase (NADPH) small chain: gltD (MLP_29110).
  L-Threonine <=> Glycine. L-Threonine <=> Glycine + Acetaldehyde (R00751, EC 4.1.2.48). Catalysed by threonine aldolase: MLP_41600.
  Glycine <=> L-Serine. 5,10-Methylenetetrahydrofolate + Glycine + H2O <=> Tetrahydrofolate + L-Serine (R00945, EC 2.1.2.1). Catalysed by glycine hydroxymethyltransferase: glyA (MLP_15910), glyA (MLP_20750), glyA (MLP_47200).
  L-Serine => Pyruvate. L-Serine <=> Pyruvate + Ammonia (R00220, EC 4.3.1.17, 4.3.1.19). Catalysed by L-serine dehydratase: sdaA (MLP_20800); threonine dehydratase: ilvA, MLP_07730, MLP_44670.
  (S)-1-Pyrroline-5-carboxylate => L-Proline. L-Proline + NAD+ <=> (S)-1-Pyrroline-5-carboxylate + NADH + H+ (R01248, EC 1.5.1.2). Catalysed by pyrroline-5-carboxylate reductase: MLP_47510, proC.
  O-Phospho-L-serine => L-Cysteine. O-Phospho-L-serine + Hydrogen sulfide <=> L-Cysteine + Orthophosphate (R07274, EC 2.5.1.47). Catalysed by cysteine synthase: MLP_22980.
  L-Phenylalanine => L-Tyrosine. Tetrahydrobiopterin + L-Phenylalanine + Oxygen <=> Dihydrobiopterin + L-Tyrosine + H2O (R01795, EC 1.14.16.1). Catalysed by phenylalanine-4-hydroxylase: MLP_36500.
  L-Histidinol => L-Histidine. L-Histidinol + 2 NAD+ + H2O <=> L-Histidine + 2 NADH + 2 H+ (R01158, EC 1.1.1.23). Catalysed by histidinol dehydrogenase: hisD.
  L-Leucine <=> 4-Methyl-2-oxopentanoate. L-Leucine + 2-Oxoglutarate <=> 4-Methyl-2-oxopentanoate + L-Glutamate (R01090, EC 2.6.1.42). Catalysed by branched-chain amino acid aminotransferase: ilvE, MLP_23400.

## Modules complete in this genome
  Valine/isoleucine biosynthesis, pyruvate => valine / 2-oxobutanoate => isoleucine (M00019)
  Serine biosynthesis, glycerate-3P => serine (M00020)
  Cysteine biosynthesis, serine => cysteine (M00021)
  Shikimate pathway, phosphoenolpyruvate + erythrose-4P => chorismate (M00022)
  Histidine biosynthesis, PRPP => histidine (M00026)
  Ornithine biosynthesis, glutamate => ornithine (M00028)
  Citrate cycle, first carbon oxidation, oxaloacetate => 2-oxoglutarate (M00010)
  Glycolysis, core module involving three-carbon compounds (M00002)
  PRPP biosynthesis, ribose-5P => PRPP (M00005)
  Pentose phosphate pathway, non-oxidative phase, fructose-6P => ribose-5P (M00007)
  Proline biosynthesis, glutamate => proline (M00015)
  Lysine biosynthesis, succinyl-DAP pathway, aspartate => lysine (M00016)
  Methionine biosynthesis, aspartate => homoserine => methionine (M00017)
  Threonine biosynthesis, aspartate => homoserine => threonine (M00018)
  Isoleucine biosynthesis, threonine => 2-oxobutanoate => isoleucine (M00570)
  Leucine biosynthesis, 2-oxoisovalerate => 2-oxoisocaproate (M00432)
  Arginine biosynthesis, ornithine => arginine (M00844)
